Roseibacterium-elongatum (paromita98/RECONSTRUCTION-OF-GENOME-SCALE-METABOLIC-MODEL): NAD/NADP-NADH/NADPH cytosolic interconversion (yeast)
Organism: Roseicyclus elongatus
19 reactions and 10 genes.

1. ATP:NAD+ 2'-phosphotransferase, EC 2.7.1.23
   ATP + NAD -> H+ + ADP + NADP  (cytosol)
   Genes: NZ_CP004372_1_3521436_3520855

2. ATP:NADH 2'-phosphotransferase, EC 2.7.1.86, 2.7.1.96
   ATP + NADH -> H+ + ADP + NADPH  (cytosol)

3. Isocitrate:NADP+ oxidoreductase (decarboxylating), EC 1.1.1.42
   NADP + Isocitrate -> CO2 + 2-Oxoglutarate + NADPH  (cytosol)
   Genes: NZ_CP004372_1_1332701_1330527

4. Acetaldehyde:NADP+ oxidoreductase, EC 1.2.1.5
   H2O + NADP + Acetaldehyde -> 2 H+ + NADPH + Acetate  (cytosol)
   Genes: NZ_CP004372_1_1632638_1631514 or NZ_CP004372_1_2198498_2197077 or NZ_CP004372_1_3537403_3535997 or NZ_CP004372_1_561563_560139 or NZ_CP004372_1_776122_774692

5. D-glucose-6-phosphate:NADP+ 1-oxidoreductase, EC 1.1.1.49
   NADP + D-glucose-6-phosphate <-> H+ + NADPH + 6-phospho-D-glucono-1-5-lactone  (cytosol)
   Genes: NZ_CP004372_1_2920532_2919300

6. beta-D-Glucose-6-phosphate:NADP+ 1-oxoreductase, EC 1.1.1.49
   NADP + beta-D-Glucose 6-phosphate <-> H+ + NADPH + 6-phospho-D-glucono-1-5-lactone  (cytosol)
   Genes: NZ_CP004372_1_2920532_2919300

7. D-glucose-6-phosphate:NADP+ 1-oxidoreductase, EC 1.1.1.49
   NADP + 6-O-phosphonato-alpha-D-glucopyranose <-> H+ + NADPH + 6-phospho-D-glucono-1-5-lactone  (cytosol)
   Genes: NZ_CP004372_1_2920532_2919300

8. Isocitrate:NADP+ oxidoreductase (decarboxylating), EC 1.1.1.42
   NADP + Isocitrate <-> H+ + NADPH + Oxalosuccinate  (cytosol)
   Genes: NZ_CP004372_1_1332701_1330527

9. oxalosuccinate carboxy-lyase (2-oxoglutarate-forming), EC 1.1.1.42
   H+ + Oxalosuccinate -> CO2 + 2-Oxoglutarate  (cytosol)
   Genes: NZ_CP004372_1_1332701_1330527

10. Isocitrate:NADP+ oxidoreductase, EC 1.1.1.42
   NADP + D-threo-Isocitric acid <-> H+ + NADPH + Oxalosuccinate  (cytosol)
   Genes: NZ_CP004372_1_1332701_1330527

11. Isocitrate:NADP+ oxidoreductase, EC 1.1.1.42
   NADP + D-erythro-Isocitric acid <-> H+ + NADPH + Oxalosuccinate  (cytosol)
   Genes: NZ_CP004372_1_1332701_1330527

12. 6-Oxohexanoate:NADP oxidoreductase, EC 1.2.1.63
   H2O + NADP + 6-Oxohexanoate <-> 2 H+ + NADPH + Adipate  (cytosol)
   Genes: NZ_CP004372_1_2198519_2197092 or NZ_CP004372_1_561563_560139 or NZ_CP004372_1_776110_774680

13. NAD kinase (GTP), EC 2.7.1.23
   NAD + GTP -> H+ + NADP + GDP  (cytosol)
   Genes: NZ_CP004372_1_3521436_3520855

14. NAD kinase (dATP), EC 2.7.1.23
   NAD + dATP -> H+ + NADP + dADP  (cytosol)
   Genes: NZ_CP004372_1_3521436_3520855

15. NAD kinase (dGTP), EC 2.7.1.23
   NAD + dGTP -> H+ + NADP + dGDP  (cytosol)
   Genes: NZ_CP004372_1_3521436_3520855

16. NAD kinase (dCTP), EC 2.7.1.23
   NAD + dCTP -> H+ + NADP + dCDP  (cytosol)
   Genes: NZ_CP004372_1_3521436_3520855

17. NAD kinase (dTTP), EC 2.7.1.23
   NAD + TTP -> H+ + NADP + dTDP  (cytosol)
   Genes: NZ_CP004372_1_3521436_3520855

18. Isocitrate:NADP+ oxidoreductase (decarboxylating), EC 1.1.1.42
   NADP + D-threo-Isocitric acid -> CO2 + 2-Oxoglutarate + NADPH  (cytosol)
   Genes: NZ_CP004372_1_1332701_1330527

19. Isocitrate:NADP+ oxidoreductase (decarboxylating), EC 1.1.1.42
   NADP + D-erythro-Isocitric acid -> CO2 + 2-Oxoglutarate + NADPH  (cytosol)
   Genes: NZ_CP004372_1_1332701_1330527